One subsystem of GCA_036503815.1 (dienerlab/2026_strain_course), a genome-scale metabolic model of an organism or community that the file does not name: 14 reactions and 9 genes.

1. glycerol-3-phosphate dehydrogenase (menaquinone 7), EC 1.1.5.3
   Glycerol-3-phosphate + Menaquinone 7 -> Glycerone-phosphate + mql7  (cytosol)
   Genes: AP027764_1_1551 and AP027764_1_1552 and AP027764_1_1553

2. sn-glycerol 3-phosphate:ubiquinone-8 oxidoreductase, EC 1.1.5.3
   Glycerol-3-phosphate + Ubiquinone-8 -> Glycerone-phosphate + Ubiquinol-8  (cytosol)
   Genes: AP027764_1_1551 and AP027764_1_1552 and AP027764_1_1553

3. glycerol-3-phosphate dehydrogenase (methylmenaquinone 7), EC 1.1.5.3
   Glycerol-3-phosphate + methylmenaquinone 7 -> Glycerone-phosphate + methymenaquinol 7  (cytosol)
   Genes: AP027764_1_1551 and AP027764_1_1552 and AP027764_1_1553

4. sn-glycerol 3-phosphate:ubiquinone oxidoreductase, EC 1.1.5.3
   Glycerol-3-phosphate + Q -> Glycerone-phosphate + QH2  (cytosol)
   Genes: AP027764_1_1551 and AP027764_1_1552 and AP027764_1_1553

5. sn-glycerol 3-phosphate:quinone oxidoreductase, EC 1.1.5.3
   Glycerol-3-phosphate + Chinone -> Glycerone-phosphate + Quinol  (cytosol)
   Genes: AP027764_1_1551 and AP027764_1_1552 and AP027764_1_1553

6. fumarate reductase, EC 1.3.5.1
   Fumarate + Menaquinol 8 -> Succinate + Menaquinone 8  (cytosol)
   Genes: (AP027764_1_1236 or AP027764_1_3113 or AP027764_1_4112 or AP027764_1_4113) and AP027764_1_4114 and AP027764_1_4115

7. fumarate reductase complex (i.e. FRD, involved in anaerobic respiration, repressed in aerobic respiration), EC 1.3.5.1
   Succinate + Ubiquinone-8 -> Fumarate + Ubiquinol-8  (cytosol)
   Genes: (AP027764_1_1236 or AP027764_1_3113 or AP027764_1_4112 or AP027764_1_4113) and AP027764_1_4114 and AP027764_1_4115

8. fumarate reductase, EC 1.3.5.1
   Fumarate + 2-Demethylmenaquinol 8 -> Succinate + 2-Demethylmenaquinone 8  (cytosol)
   Genes: (AP027764_1_1236 or AP027764_1_3113 or AP027764_1_4112 or AP027764_1_4113) and AP027764_1_4114 and AP027764_1_4115

9. Succinic dehydrogenase, EC 1.3.5.1
   Succinate + Ubiquinone-6 -> Fumarate + Ubiquinol-6  (cytosol)
   Genes: (AP027764_1_1236 or AP027764_1_3113 or AP027764_1_4112 or AP027764_1_4113) and AP027764_1_4114 and AP027764_1_4115

10. fumarate reductase, EC 1.3.5.1
   Fumarate + Menaquinol6 -> Succinate + Menaquinone6  (cytosol)
   Genes: (AP027764_1_1236 or AP027764_1_3113 or AP027764_1_4112 or AP027764_1_4113) and AP027764_1_4114 and AP027764_1_4115

11. succinate dehydrogenase (menaquinol 7:0 proton), EC 1.3.5.1
   Fumarate [cytosol] + mql7 [extracellular space] <-> Succinate [cytosol] + Menaquinone 7 [extracellular space]
   Genes: (AP027764_1_1236 or AP027764_1_3113 or AP027764_1_4112 or AP027764_1_4113) and AP027764_1_4114 and AP027764_1_4115

12. succinate dehydrogenase (methylmenaquinol 7: 0proton), EC 1.3.5.1
   Fumarate [cytosol] + methymenaquinol 7 [extracellular space] -> Succinate [cytosol] + methylmenaquinone 7 [extracellular space]
   Genes: (AP027764_1_1236 or AP027764_1_3113 or AP027764_1_4112 or AP027764_1_4113) and AP027764_1_4114 and AP027764_1_4115

13. anaerobic glycerol-3-phosphate dehydrogenase, EC 1.1.5.3
   Glycerol-3-phosphate + 2-Demethylmenaquinone 8 -> Glycerone-phosphate + 2-Demethylmenaquinol 8  (cytosol)
   Genes: AP027764_1_1551 and AP027764_1_1552 and AP027764_1_1553

14. glycerol-3-phosphate dehydrogenase (menaquinone-8), EC 1.1.5.3
   Glycerol-3-phosphate + Menaquinone 8 -> Glycerone-phosphate + Menaquinol 8  (cytosol)
   Genes: AP027764_1_1551 and AP027764_1_1552 and AP027764_1_1553

Subsystem: glycerol-3-phosphate to fumarate electron transfer